A KEGG organism pathway
Organism: Haloarcula sp. CBA1115 (Prokaryotes > Archaea > Methanobacteriota > Haloarcula)
Genes are placed on KEGG's reference pathway by orthology. The organism may not use every step.

Reactions
- L-Tryptophan => Indole. L-Tryptophan + H2O <=> Indole + Pyruvate + Ammonia (R00673, EC 4.1.99.1). Catalysed by tryptophanase: SG26_06740.
- 3-Hydroxyanthranilate => Cinnavalininate. 2 3-Hydroxyanthranilate + 4 Oxygen <=> Cinnavalininate + 2 Superoxide + 2 Hydrogen peroxide + 2 H+ (R02670, EC 1.11.1.21). Catalysed by catalase-peroxidase: SG26_16770.
- Indole-3-acetaldehyde => Indole-3-acetate. Indole-3-acetaldehyde + NAD+ + H2O <=> Indole-3-acetate + NADH + H+ (R02678, EC 1.2.1.3). Catalysed by aldehyde dehydrogenase (NAD+): SG26_06890, SG26_04945, SG26_12565, SG26_00555.
- (Indol-3-yl)acetamide => Indole-3-acetate. (Indol-3-yl)acetamide + H2O <=> Indole-3-acetate + Ammonia (R03096, EC 3.5.1.4). Catalysed by amidase: SG26_00265.
- 3-Indoleacetonitrile => Indole-3-acetate. 3-Indoleacetonitrile + 2 H2O <=> Indole-3-acetate + Ammonia (R03093, EC 3.5.5.1). Catalysed by nitrilase: SG26_18800.
- 2-Oxoadipate => Glutaryl-CoA. 2-Oxoadipate + CoA + NAD+ <=> Glutaryl-CoA + CO2 + NADH + H+ (R01933, EC 1.2.1.-). Catalysed by dihydrolipoyl dehydrogenase: SG26_00795, SG26_08990.
- Glutaryl-CoA => Crotonoyl-CoA. Glutaryl-CoA + Electron-transferring flavoprotein <=> Crotonoyl-CoA + Reduced electron-transferring flavoprotein + CO2 (R02488, EC 1.3.8.6). Catalysed by glutaryl-CoA dehydrogenase: SG26_04940.
- Acetoacetyl-CoA => Acetyl-CoA. 2 Acetyl-CoA <=> CoA + Acetoacetyl-CoA (R00238, EC 2.3.1.9). Catalysed by acetyl-CoA C-acetyltransferase: SG26_11445, SG26_15650, SG26_15795, SG26_00575, SG26_00430.
- 5-Hydroxyindoleacetaldehyde => 5-Hydroxyindoleacetate. 5-Hydroxyindoleacetaldehyde + NAD+ + H2O <=> 5-Hydroxyindoleacetate + H+ + NADH (R04903, EC 1.2.1.3). Catalysed by aldehyde dehydrogenase (NAD+): SG26_06890, SG26_04945, SG26_12565, SG26_00555.

This pathway is Tryptophan metabolism - Haloarcula sp. CBA1115.
KEGG pathway hab00380
Class: Metabolism > Amino acid metabolism
